Cardiolipin Biosynthesis CL(20:4(5Z,8Z,11Z,14Z)/20:2(11Z,14Z)/20:5(5Z,8Z,11Z,14Z,17Z)/14:0) (SMP0713275)

Organism: Rattus norvegicus
Category: Metabolite Pathway / Metabolic

Description:
Cardiolipin (CL) is an important component of the inner mitochondrial membrane where it constitutes about 20% of the total lipid composition. It is essential for the optimal function of numerous enzymes that are involved in mitochondrial energy metabolism (Wikipedia). Cardiolipin biosynthesis occurs mainly in the mitochondria, but there also exists an alternative synthesis route for CDP-diacylglycerol that takes place in the endoplasmic reticulum. This second route may supplement this pathway. All membrane-localized enzymes are coloured dark green in the image. First, dihydroxyacetone phosphate (or glycerone phosphate) from glycolysis is used by the cytosolic enzyme glycerol-3-phosphate dehydrogenase [NAD(+)] to synthesize sn-glycerol 3-phosphate. Second, the mitochondrial outer membrane enzyme glycerol-3-phosphate acyltransferase esterifies an acyl-group to the sn-1 position of sn-glycerol 3-phosphate to form 1-acyl-sn-glycerol 3-phosphate (lysophosphatidic acid or LPA). Third, the enzyme 1-acyl-sn-glycerol-3-phosphate acyltransferase converts LPA into phosphatidic acid (PA or 1,2-diacyl-sn-glycerol 3-phosphate) by esterifying an acyl-group to the sn-2 position of the glycerol backbone. PA is then transferred to the inner mitochondrial membrane to continue cardiolipin synthesis. Fourth, magnesium-dependent phosphatidate cytidylyltransferase catalyzes the conversion of PA into CDP-diacylglycerol. Fifth, CDP-diacylglycerol--glycerol-3-phosphate 3-phosphatidyltransferase synthesizes phosphatidylglycerophosphate (PGP). Sixth, phosphatidylglycerophosphatase and protein-tyrosine phosphatase dephosphorylates PGP to form phosphatidylglycerol (PG). Last, cardiolipin synthase catalyzes the synthesis of cardiolipin by transferring a phosphatidyl group from a second CDP-diacylglycerol to PG. It requires a divalent metal cation cofactor.

References:
PMID 15057822, PMID 22673903, PMID 15489334, PMID 15632090